A KEGG organism pathway
Organism: Myxococcus sp. SDU36 (Prokaryotes > Bacteria > Myxococcota > Myxococcus)
Genes are placed on KEGG's reference pathway by orthology. The organism may not use every step.
Only part of this genome's gene assignments is listed here.

Interactions and regulation (reference wiring, genes placed by orthology)
- lpxA activates KDO2-lipid A.

Genes
- lpxA (KGD87_12930): UDP-N-acetylglucosamine acyltransferase [K00677; EC 2.3.1.129]

The pathway described above: Cationic antimicrobial peptide (CAMP) resistance - Myxococcus sp. SDU36
KEGG pathway myk01503
Class: Human Diseases > Drug resistance: antimicrobial

Cationic antimicrobial peptides (CAMPs) play an important role in host defense against microbial infection and are key components of the innate immune response. These are found among all classes of life ranging from prokaryotes to humans. In addition to the natural peptides, thousands of synthetic variants have been produced. CAMPs weaken the integrity of the bacterial inner and outer membranes and subsequently kill bacterial cells. On the other hand, bacteria have developed a number of mechanisms against CAMPs. These resistance mechanisms include decreased affinity to CAMPs by substitution of anionic cell surface constituents with cationic molecules; biosynthesis and crosslinking of cell envelope components; external trapping mechanisms that bind or neutralize the CAMPs by direct secretion of proteins, or the release of CAMPs binding molecules from the host cell surface; membrane efflux pumps; and production of peptidases.
